Organism: Homo sapiens
Category: Metabolic

Reactions:
1. NADH + Dihydroxyacetone phosphate + Hydrogen Ion => NAD + Glycerol 3-phosphate; catalyst: Glycerol-3-phosphate dehydrogenase [NAD(+)], cytoplasmic (GPD1)
2. Tetradecanoyl-CoA + Glycerol 3-phosphate => Coenzyme A + LPA(14:0/0:0); catalyst: Glycerol-3-phosphate acyltransferase 1, mitochondrial (GPAM)
3. Dihomo-gamma-Linolenoyl-CoA + LPA(14:0/0:0) => Coenzyme A + PA(14:0/20:3(8Z,11Z,14Z)); catalyst: 1-acyl-sn-glycerol-3-phosphate acyltransferase alpha (AGPAT1)
4. Water + PA(14:0/20:3(8Z,11Z,14Z)) => DG(14:0/20:3(8Z,11Z,14Z)/0:0) + Phosphate; catalyst: Phosphatidate phosphatase LPIN1 (LPIN1)
5. DG(14:0/20:3(8Z,11Z,14Z)/0:0) + Stearidonoyl-CoA => Coenzyme A + TG(14:0/20:3(8Z,11Z,14Z)/18:4(6Z,9Z,12Z,15Z)); catalyst: Diacylglycerol O-acyltransferase 1 (DGAT1)

Linked pathways:
Glycolysis via Dihydroxyacetone phosphate

Proteins:
Glycerol-3-phosphate acyltransferase 1, mitochondrial (GPAM, Q9HCL2); Glycerol-3-phosphate dehydrogenase [NAD(+)], cytoplasmic (GPD1, P21695); 1-acyl-sn-glycerol-3-phosphate acyltransferase alpha (AGPAT1, Q99943); Diacylglycerol O-acyltransferase 1 (DGAT1, O75907); Phosphatidate phosphatase LPIN1 (LPIN1, Q14693)

Metabolites:
Coenzyme A; DG(14:0/20:3(8Z,11Z,14Z)/0:0); Dihomo-gamma-Linolenoyl-CoA; Dihydroxyacetone phosphate; Glycerol 3-phosphate; Hydrogen Ion; LPA(14:0/0:0); NAD; NADH; PA(14:0/20:3(8Z,11Z,14Z)); Phosphate; Stearidonoyl-CoA; TG(14:0/20:3(8Z,11Z,14Z)/18:4(6Z,9Z,12Z,15Z)); Tetradecanoyl-CoA; Water

Summary:
A triglyceride (TG, triacylglycerol, TAG, or triacylglyceride) is an ester derived from glycerol and three fatty acids. Triglycerides are the main constituents of body fat in humans and other animals, as well as vegetable fat. They are also present in the blood to enable the bidirectional transference of adipose fat and blood glucose from the liver, and are a major component of human skin oils. (Wikipedia) De novo biosynthesis of triglycerides is also known as the phosphatidic acid pathway, and it is mainly associated with the liver and adipose tissue. All membrane-localized enzymes are coloured dark green in the image. First, dihydroxyacetone phosphate (or glycerone phosphate) from glycolysis is used by the cytosolic enzyme glycerol-3-phosphate dehydrogenase [NAD(+)] to synthesize sn-glycerol 3-phosphate. Second, the mitochondrial outer membrane enzyme glycerol-3-phosphate acyltransferase esterifies an acyl-group to the sn-1 position of sn-glycerol 3-phosphate to form 1-acyl-sn-glycerol 3-phosphate (lysophosphatidic acid or LPA). The next three steps are localized to the endoplasmic reticulum membrane. The enzyme 1-acyl-sn-glycerol-3-phosphate acyltransferase converts LPA into phosphatidic acid (1,2-diacyl-sn-glycerol 3-phosphate) by esterifying an acyl-group to the sn-2 position of the glycerol backbone. Next, magnesium-dependent phosphatidate phosphatase catalyzes the conversion of phosphatidic acid into diacylglycerol. Last, the enzyme diacylglycerol O-acyltransferase synthesizes triacylglycerol from diacylglycerol and a fatty acyl-CoA.

References:
PMID 18238778, PMID 21873652, PMID 16214399, PMID 8944226, PMID 24549054, PMID 7772607, PMID 14702039, PMID 17974005

Pathway: De Novo Triacylglycerol Biosynthesis TG(14:0/20:3(8Z,11Z,14Z)/18:4(6Z,9Z,12Z,15Z)) (SMP0032481, PW033381)